Cardiolipin Biosynthesis CL(20:2(11Z,14Z)/14:0/18:1(9Z)/20:3(11Z,14Z,17Z)) (PW230630)

Organism: Homo sapiens
Category: Metabolic

Description:
Cardiolipin (CL) is an important component of the inner mitochondrial membrane where it constitutes about 20% of the total lipid composition. It is essential for the optimal function of numerous enzymes that are involved in mitochondrial energy metabolism (Wikipedia). Cardiolipin biosynthesis occurs mainly in the mitochondria, but there also exists an alternative synthesis route for CDP-diacylglycerol that takes place in the endoplasmic reticulum. This second route may supplement this pathway. All membrane-localized enzymes are coloured dark green in the image. First, dihydroxyacetone phosphate (or glycerone phosphate) from glycolysis is used by the cytosolic enzyme glycerol-3-phosphate dehydrogenase [NAD(+)] to synthesize sn-glycerol 3-phosphate. Second, the mitochondrial outer membrane enzyme glycerol-3-phosphate acyltransferase esterifies an acyl-group to the sn-1 position of sn-glycerol 3-phosphate to form 1-acyl-sn-glycerol 3-phosphate (lysophosphatidic acid or LPA). Third, the enzyme 1-acyl-sn-glycerol-3-phosphate acyltransferase converts LPA into phosphatidic acid (PA or 1,2-diacyl-sn-glycerol 3-phosphate) by esterifying an acyl-group to the sn-2 position of the glycerol backbone. PA is then transferred to the inner mitochondrial membrane to continue cardiolipin synthesis. Fourth, magnesium-dependent phosphatidate cytidylyltransferase catalyzes the conversion of PA into CDP-diacylglycerol. Fifth, CDP-diacylglycerol--glycerol-3-phosphate 3-phosphatidyltransferase synthesizes phosphatidylglycerophosphate (PGP). Sixth, phosphatidylglycerophosphatase and protein-tyrosine phosphatase dephosphorylates PGP to form phosphatidylglycerol (PG). Last, cardiolipin synthase catalyzes the synthesis of cardiolipin by transferring a phosphatidyl group from a second CDP-diacylglycerol to PG. It requires a divalent metal cation cofactor.

Proteins:
Glycerol-3-phosphate dehydrogenase [NAD(+)], cytoplasmic (GPD1, P21695); 1-Acyl-sn-glycerol-3-phosphate acyltransferase epsilon (AGPAT5, Q9NUQ2); Phosphatidate cytidylyltransferase 2 (CDS2, O95674); CDP-diacylglycerol--glycerol-3-phosphate 3-phosphatidyltransferase, mitochondrial (PGS1, Q32NB8); Phosphatidylglycerophosphatase and protein-tyrosine phosphatase 1 (PTPMT1, Q8WUK0); Cardiolipin synthase (CRLS1, Q9UJA2); Glycerol-3-phosphate acyltransferase

Genes in the diagram:
GPAM

Metabolites:
Coenzyme A; Cytidine monophosphate; Cytidine triphosphate; Dihydroxyacetone phosphate; Eicosadienoyl-CoA; Glycerol 3-phosphate; Hydrogen Ion; LysoPA(20:2(11Z,14Z)/0:0); NAD; NADH; PA(20:2(11Z,14Z)/14:0); PG(16:0/16:0); Phosphate; Pyrophosphate; Tetradecanoyl-CoA ; Water

Reactions among these elements:
1. Dihydroxyacetone phosphate + NADH => Glycerol 3-phosphate + NAD; catalysed by Glycerol-3-phosphate dehydrogenase [NAD(+)], cytoplasmic (GPD1)
2. Eicosadienoyl-CoA + Glycerol 3-phosphate => Coenzyme A + LysoPA(20:2(11Z,14Z)/0:0); catalysed by Glycerol-3-phosphate acyltransferase (GPAM)

References:
PMID 16678169, PMID 21173190, PMID 22409430, PMID 18238778, PMID 16460752